Generic genome-scale metabolic model of Homo sapiens (QuantitativeBiology/ai-hackathon-humangem): Beta oxidation of di-unsaturated fatty acids (n-6) (mitochondrial)
Organism: Homo sapiens
18 reactions and 13 genes.

- FAD + linoleoyl-CoA → FADH2 + trans,cis,cis-2,9,12-octadecatrienoyl-CoA in the mitochondria. medium-chain acyl-CoA dehydrogenase (linoleoyl-CoA) (EC 1.3.8.7, 1.3.8.8, 1.3.8.9, 1.3.99.-), encoded by ACADVL or ACADL or ACADM or ACAD9. PMID 8973539, 10407780, 11356167. Harpers illustrated Biochemistry (2009) 28th edition page 242, ISBN:9781282335806
- H2O + trans,cis,cis-2,9,12-octadecatrienoyl-CoA → (3S)-3-hydroxylinoleoyl-CoA in the mitochondria. hydroxyacyl-CoA dehydrogenase trifunctional multienzyme complex (EC 4.2.1.17), encoded by HADHA. PMID 9920399, 10407780, 7923814, 9568246. Harpers illustrated Biochemistry (2009) 28th edition page 242, ISBN:9781282335806
- (3S)-3-hydroxylinoleoyl-CoA + NAD+ → 3-oxolinoleoyl-CoA + H+ + NADH in the mitochondria. 3-hydroxyacyl-CoA dehydrogenase ((3S)-3-hydroxylinoleoyl-CoA) (EC 1.1.1.35, 1.1.1.211), encoded by HSD17B10 and HADHA and HADH. PMID 7846063. Harpers illustrated Biochemistry (2009) 28th edition page 242, ISBN:9781282335806
- 3-oxolinoleoyl-CoA + CoA → acetyl-CoA + cis,cis-palmito-7,10-dienoyl-CoA in the mitochondria. acetyl-CoA C-acyltransferase (3-oxolinoleoyl-CoA) (EC 2.3.1.16, 1.1.1.211), encoded by HADHA and HADHB and ACAA2. PMID 10407780, 9920399, 7923814, 9568246. Harpers illustrated Biochemistry (2009) 28th edition page 242, ISBN:9781282335806
- cis,cis-palmito-7,10-dienoyl-CoA + FAD → FADH2 + trans,cis,cis-2,7,10-hexadecatrienoyl-CoA in the mitochondria. medium-chain acyl-CoA dehydrogenase (cis,cis-palmito-7,10-dienoyl-CoA) (EC 1.3.8.7, 1.3.8.8, 1.3.8.9, 1.3.99.-), encoded by ACADVL or ACADL or ACADM or ACAD9. PMID 8973539, 10407780, 11356167.
- H2O + trans,cis,cis-2,7,10-hexadecatrienoyl-CoA → (3S)-3-hydroxy-cis,cis-palmito-7,10-dienoyl-CoA in the mitochondria. hydroxyacyl-CoA dehydrogenase trifunctional multienzyme complex (EC 4.2.1.17), encoded by HADHA. PMID 9920399, 9568246, 7923814, 10407780, 7775433, 10407780.
- (3S)-3-hydroxy-cis,cis-palmito-7,10-dienoyl-CoA + NAD+ → 3-oxo-cis,cis-7,10-hexadecadienoyl-CoA + H+ + NADH in the mitochondria. 3-hydroxyacyl-CoA dehydrogenase (EC 1.1.1.35, 1.1.1.211), encoded by HSD17B10 and HADHA and HADH. PMID 10407780, 7775433.
- 3-oxo-cis,cis-7,10-hexadecadienoyl-CoA + CoA → acetyl-CoA + (5Z,8Z)-tetradecadienoyl-CoA in the mitochondria. acetyl-CoA C-acyltransferase (3-oxo-cis,cis-7,10-hexadecadienoyl-CoA) (EC 2.3.1.16, 1.1.1.211), encoded by HADHA and HADHB and ACAA2. PMID 10407780, 9568246, 7923814, 9920399, 7775433, 10407780.
- (5Z,8Z)-tetradecadienoyl-CoA + FAD → FADH2 + trans-2-cis,cis-5,8-tetradecatrienoyl-CoA in the mitochondria. medium-chain acyl-CoA dehydrogenase (cis,cis-myristo-5,8-dienoyl-CoA) (EC 1.3.8.7, 1.3.8.8, 1.3.8.9, 1.3.99.-), encoded by ACADVL or ACADL or ACADM or ACAD9. PMID 8973539, 10407780, 11356167.
- H2O + trans-2-cis,cis-5,8-tetradecatrienoyl-CoA → 3(S)-hydroxy-(5Z,8Z)-tetradecadienoyl-CoA in the mitochondria. hydroxyacyl-CoA dehydrogenase trifunctional multienzyme complex (EC 4.2.1.17), encoded by HADHA.
- 3(S)-hydroxy-(5Z,8Z)-tetradecadienoyl-CoA + NAD+ → 3-oxo-cis,cis-5,8-tetradecadienoyl-CoA + H+ + NADH in the mitochondria. 3-hydroxyacyl-CoA dehydrogenase (3(S)-hydroxy-(5Z,8Z)-tetradecadienoyl-CoA) (EC 1.1.1.35, 1.1.1.211), encoded by HSD17B10 and HADHA and HADH.
- 3-oxo-cis,cis-5,8-tetradecadienoyl-CoA + CoA → acetyl-CoA + cis,cis-3,6-dodecadienoyl-CoA in the mitochondria. acetyl-CoA C-acyltransferase (3-oxo-cis,cis-5,8-tetradecadienoyl-CoA) (EC 2.3.1.16, 1.1.1.211), encoded by HADHA and HADHB and ACAA2.
- cis,cis-3,6-dodecadienoyl-CoA → trans,cis-lauro-2,6-dienoyl-CoA in the mitochondria. cis,cis-3,6-Dodecadienoyl-CoA delta3-cis-delta2-trans-isomerase (EC 5.3.3.8, 5.3.3.-), encoded by ECH1 or ECI1 or ECI2. PMID 10407780.
- H2O + trans,cis-lauro-2,6-dienoyl-CoA → (3S)-3-hydroxydodec-cis-6-enoyl-CoA in the mitochondria. enoyl-CoA hydratase (trans,cis-lauro-2,6-dienoyl-CoA) (EC 4.2.1.17), encoded by HADHA or ECHS1. PMID 9920399, 10407780, 7923814, 9568246.
- (3S)-3-hydroxydodec-cis-6-enoyl-CoA + NAD+ → 3-oxolaur-6-cis-enoyl-CoA + H+ + NADH in the mitochondria. 3-hydroxyacyl-CoA dehydrogenase ((3S)-3-hydroxydodec-cis-6-enoyl-CoA) (EC 1.1.1.35, 1.1.1.211), encoded by HSD17B10 and HADHA and HADH.
- 3-oxolaur-6-cis-enoyl-CoA + CoA → 4-cis-decenoyl-CoA + acetyl-CoA in the mitochondria. acetyl-CoA C-acyltransferase (3-oxolaur-6-cis-enoyl-CoA) (EC 2.3.1.16, 1.1.1.211), encoded by HADHA and HADHB and ACAA2. PMID 7923814, 9920399, 10407780, 9568246.
- 4-cis-decenoyl-CoA + FAD → FADH2 + 2-trans-4-cis-decadienoyl-CoA in the mitochondria. medium-chain acyl-CoA dehydrogenase (4-cis-decenoyl-CoA) (EC 1.3.8.7, 1.3.8.8, 1.3.8.9, 1.3.99.-), encoded by ACADVL or ACADL or ACADM or ACAD9. PMID 8973539, 10407780, 11356167.
- (2E)-decenoyl-CoA ⇌ trans-3-decenoyl-CoA in the mitochondria. Delta(3)-Delta(2)-enoyl-CoA isomerase ((2E)-decenoyl-CoA) (EC 5.3.3.8), encoded by ECI1 or ECI2. PMID 11356164, 7775433.

Genes: ACADVL, ACADL, ACADM, ACAD9, HADHA, HSD17B10, HADH, HADHB, ACAA2, ECH1, ECI1, ECI2, ECHS1